pyrimidine deoxyribonucleosides degradation in an organism or community that the file does not name
Subsystem of SRR22360833_bin.19 (ParkinsonLab/Chicken_microbiome), a genome-scale metabolic model of an organism or community that the file does not name. It holds 6 reactions and 2 genes.

reaction | equation | compartment | EC | gene rule | PMID
rxn01366_c0: Uridine:phosphate alpha-D-ribosyltransferase | Phosphate + Uridine <=> Uracil + Ribose 1-phosphate | cytosol | 2.4.2.2, 2.4.2.3 | k141_35653_6840_6103 | -
rxn01799_c0: deoxyuridine:orthophosphate 2-deoxy-D-ribosyltransferase | Phosphate + Deoxyuridine <=> Uracil + deoxyribose-1-phosphate | cytosol | 2.4.2.1 | k141_39875_36173_36961 | -
rxn01446_c0: Deoxyguanosine:orthophosphate ribosyltransferase | Phosphate + Deoxyguanosine <=> Guanine + deoxyribose-1-phosphate | cytosol | 2.4.2.1 | k141_39875_36173_36961 | -
rxn01985_c0: Deoxyinosine:orthophosphate ribosyltransferase | Phosphate + Deoxyinosine <=> HYXN + deoxyribose-1-phosphate | cytosol | 2.4.2.1 | k141_39875_36173_36961 | -
rxn01648_c0: Cytidine:orthophosphate alpha-D-ribosyltransferase | Phosphate + Cytidine <=> Ribose 1-phosphate + Cytosine | cytosol | 2.4.2.3, 2.4.2.2 | k141_35653_6840_6103 | -
rxn01650_c0: Pyrimidine-nucleoside:orthophosphate alpha-D-ribosyltransferase | Phosphate + N-D-Ribosylpyrimidine => H+ + Ribose 1-phosphate + Pyrimidine | cytosol | 2.4.2.3, 2.4.2.2 | k141_35653_6840_6103 | -